2016_02_25_model (marichards/methanococcus): Lysine Biosynthesis DAP Pathway
Organism: an organism or community that the file does not name
7 reactions and 6 genes.

1. L-Aspartate-4-semialdehyde hydro-lyase (adding pyruvate and, EC 4.2.1.52
   L-Aspartate4-semialdehyde + Pyruvate -> H+ + 2 H2O + Dihydrodipicolinate  (cytosol)
   Genes: mmp0576

2. 2,3,4,5-Tetrahydrodipicolinate:NADP+ oxidoreductase, EC 1.3.1.26
   H+ + NADPH + Dihydrodipicolinate -> NADP + tetrahydrodipicolinate  (cytosol)
   Genes: mmp0923

3. Acetyl-CoA:L-2,3,4,5-tetrahydrodipicolinate N2-acetyltransferase, EC 2.3.1.89
   Acetyl-CoA + H2O + tetrahydrodipicolinate -> CoA + L-2-Acetamido-6-oxopimelate  (cytosol)
   Genes: mmp0350

4. Acetyl-L,L-diaminopimelate aminotransferase, EC 2.6.1.-
   L-Glutamate + L-2-Acetamido-6-oxopimelate -> 2-Oxoglutarate + N-acetyl-LL-2,6-diaminopimelate  (cytosol)
   Genes: mmp1072

5. N6-Acetyl-LL-2,6-diaminoheptanedioate amidohydrolase, EC 3.5.1.47
   H2O + N-acetyl-LL-2,6-diaminopimelate -> Acetate + LL-2,6-Diaminopimelate  (cytosol)

6. LL-2,6-Diaminoheptanedioate 2-epimerase, EC 5.1.1.7
   LL-2,6-Diaminopimelate <-> meso-2,6-Diaminopimelate  (cytosol)
   Genes: mmp0917

7. meso-2,6-Diaminoheptanedioate carboxy-lyase, EC 4.1.1.20
   H+ + meso-2,6-Diaminopimelate -> CO2 + L-Lysine  (cytosol)
   Genes: mmp1200

Genes: mmp0917, mmp1200, mmp0576, mmp0350, mmp1072, mmp0923